iHQW-TK (6) (AlCenme1/SM-GSMM-H.walsbyi): Citric Acid Cycle
Organism: an organism or community that the file does not name
14 reactions and 15 genes.
The model file names no subsystems; reactions are grouped by the subsystem or pathway that their identifiers have in BiGG, VMH, KEGG or MetaCyc, so a group may be only a fragment of its pathway.

reaction | equation | compartment | EC | gene rule | PMID
FRD | FADH2 + Fumarate -> FAD + Succinate | cytosol | 1.3.5.1 | (WP_011572203.1 and WP_011572204.1) or (WP_011572203.1 and WP_011572204.1 and WP_011572206.1) | -
SUCOAS: Succinyl-CoA synthetase (ADP-forming) | ATP + CoA + Succinate <-> ADP + Phosphate + Succinyl-CoA | cytosol | 6.2.1.5 | WP_011572077.1 or (WP_011572076.1 and WP_011572077.1) | -
FRD2: Fumarate reductase | Fumarate + Menaquinol 8 -> Menaquinone 8 + Succinate | cytosol | - | WP_011572203.1 or WP_011572204.1 or (WP_011572203.1 and WP_011572204.1) or (WP_011572203.1 and WP_011572206.1) or (WP_011571679.1 and WP_011572203.1 and WP_011572206.1) or (WP_011572203.1 and WP_011572204.1 and WP_011572206.1) | -
FRD3: Fumarate reductase | 2-Demethylmenaquinol 8 + Fumarate -> 2-Demethylmenaquinone 8 + Succinate | cytosol | 1.3.99.1 | WP_011572203.1 or WP_011572204.1 or (WP_011572203.1 and WP_011572204.1) or (WP_011572203.1 and WP_011572206.1) or (WP_011571679.1 and WP_011572203.1 and WP_011572206.1) or (WP_011572203.1 and WP_011572204.1 and WP_011572206.1) | -
FUM: Fumarase | Fumarate + H2O <-> L-Malate | cytosol | 4.2.1.2 | WP_011571706.1 | -
MDH: Malate dehydrogenase | L-Malate + NAD+ <-> H+ + NADH + Oxaloacetate | cytosol | 1.1.1.299, 1.1.1.37 | WP_011571974.1 or WP_011572649.1 | -
CS: Citrate synthase | Acetyl-CoA + H2O + Oxaloacetate -> Citrate + CoA + H+ | cytosol | 2.3.3.1, 2.3.3.16, 2.3.3.3 | WP_011570634.1 | -
ACONT: Aconitate hydratase | Citrate <-> Isocitrate | cytosol | 4.2.1.3 | WP_011572324.1 | -
ACONTb: Aconitase (half-reaction B, Isocitrate hydro-lyase) | Cis-Aconitate + H2O <-> Isocitrate | cytosol | 4.2.1.3 | WP_011572324.1 | -
ICDHyr: Isocitrate dehydrogenase (NADP) | Isocitrate + NADP+ <-> 2-Oxoglutarate + CO2 + NADPH | cytosol | 1.1.1.42 | WP_011571930.1 or WP_011572417.1 | -
AKGDH: 2-Oxogluterate dehydrogenase | 2-Oxoglutarate + CoA + NAD+ -> CO2 + NADH + Succinyl-CoA | cytosol | 1.2.1.52, 1.2.4.2, 1.8.1.4, 2.3.1.61 | WP_011570382.1 | -
OXGDC: 2 oxoglutarate decarboxylase | 2-Oxoglutarate + H+ -> CO2 + Succinic semialdehyde | cytosol | 4.1.1.71 | WP_011571148.1 | -
ACONTa: Aconitase (half-reaction A, Citrate hydro-lyase) | Citrate <-> Cis-Aconitate + H2O | cytosol | 4.2.1.3 | WP_011572324.1 | -
SUCD1: Succinate dehydrogenase | FADH2 + Fumarate -> FAD + Succinate | cytosol | 1.3.5.1 | WP_011571679.1 or WP_011572203.1 or (WP_011572203.1 and WP_011572204.1) or (WP_011572203.1 and WP_011572204.1 and WP_011572206.1) | -

Genes: WP_011572324.1, WP_011570382.1, WP_011570634.1, WP_011572203.1, WP_011572204.1, WP_011572206.1, WP_011571679.1, WP_011571706.1, WP_011571930.1, WP_011572417.1, WP_011571974.1, WP_011572649.1, WP_011571148.1, WP_011572077.1, WP_011572076.1